One subsystem of 2023-04-19_First_EC_model (eljungqvist/eciGEL), a genome-scale metabolic model of an organism or community that the file does not name: 82 reactions and 27 genes.
The model file names no subsystems; reactions are grouped by the subsystem or pathway that their identifiers have in BiGG, VMH, KEGG or MetaCyc, so a group may be only a fragment of its pathway.

1. Succinyl-CoA:L-homoserine O-succinyltransferase
   Succinyl-CoA + L-Homoserine → CoA + O-Succinyl-L-homoserine  (cytosol)
   Genes: G_IB49_00960 [IB49_00960]

2. O-Succinyl-L-homoserine succinate-lyase (deaminating; 2-oxobutanoate-forming), EC 2.5.1.48
   H2O + O-Succinyl-L-homoserine → Ammonia + Succinate + 2 H+ + 2-Oxobutanoate  (cytosol)
   Genes: G_IB49_04570 [IB49_04570]

3. O-Succinyl-L-homoserine succinate-lyase (deaminating; 2-oxobutanoate-forming), EC 2.5.1.48
   H2O + O-Succinyl-L-homoserine → Ammonia + Succinate + 2 H+ + 2-Oxobutanoate  (cytosol)
   Genes: G_IB49_14655 [IB49_14655]

4. O4-succinyl-L-homoserine:hydrogen sulfide S-(3-amino-3-carboxypropyl)transferase;, EC 2.5.1.48, 2.5.1.-
   Hydrogen sulfide + O-Succinyl-L-homoserine → Succinate + H+ + L-Homocysteine  (cytosol)
   Genes: G_IB49_04570 [IB49_04570]

5. S-Adenosyl-L-methionine:L-homocysteine S-methyltransferase, EC 2.1.1.10
   S-Adenosyl-L-methionine + L-Homocysteine → S-Adenosyl-L-homocysteine + L-Methionine + H+  (cytosol)
   Genes: G_IB49_13860 [IB49_13860]

6. S-Adenosyl-L-homocysteine homocysteinylribohydrolase, EC 3.2.2.9
   H2O + S-Adenosyl-L-homocysteine → Adenine + S-Ribosyl-L-homocysteine  (cytosol)
   Genes: G_IB49_04580 [IB49_04580]

7. S-(5-deoxy-D-ribos-5-yl)-L-homocysteine homocysteine-lyase [(4S)-4,5-dihydroxypentan-2,3-dione-forming], EC 4.4.1.21
   S-Ribosyl-L-homocysteine → L-Homocysteine + (S)-4,5-Dihydroxypentane-2,3-dione  (cytosol)
   Genes: G_IB49_06190 [IB49_06190]

8. 5-Methyltetrahydrofolate:L-homocysteine S-methyltransferase, EC 2.1.1.13
   L-Homocysteine + 5-Methyltetrahydrofolate → L-Methionine + Tetrahydrofolate  (cytosol)
   Genes: G_IB49_13855 [IB49_13855]

9. ATP:L-methionine S-adenosyltransferase (reversible), EC 2.5.1.6
   H2O + ATP + L-Methionine → Orthophosphate + Diphosphate + S-Adenosyl-L-methionine  (cytosol)
   Genes: G_IB49_06120 [IB49_06120]

10. ATP:L-methionine S-adenosyltransferase, EC 2.5.1.6
   Orthophosphate + Diphosphate + S-Adenosyl-L-methionine → H2O + ATP + L-Methionine  (cytosol)
   Genes: G_IB49_06120 [IB49_06120]

11. S-Adenosyl-L-methionine:L-homocysteine S-methyltransferase (reversible), EC 2.1.1.10
   S-Adenosyl-L-homocysteine + L-Methionine + H+ → S-Adenosyl-L-methionine + L-Homocysteine  (cytosol)
   Genes: G_IB49_13860 [IB49_13860]

12. O-acetyl-L-homoserine acetate-lyase (L-homocysteine forming) (reversible)
   Acetate + Sulfite + L-Homocysteine + Thioredoxin disulfide → Thiosulfate + Thioredoxin + O-Acetyl-L-homoserine  (cytosol)
   Genes: G_IB49_04570 [IB49_04570]

13. O-acetyl-L-homoserine acetate-lyase (L-homocysteine forming)
   Thiosulfate + Thioredoxin + O-Acetyl-L-homoserine → Acetate + Sulfite + L-Homocysteine + Thioredoxin disulfide  (cytosol)
   Genes: G_IB49_04570 [IB49_04570]

14. O-acetyl-L-homoserine acetate-lyase (L-homocysteine forming) (reversible)
   Acetate + Sulfite + L-Homocysteine + Thioredoxin disulfide → Thiosulfate + Thioredoxin + O-Acetyl-L-homoserine  (cytosol)
   Genes: G_IB49_11840 [IB49_11840]

15. O-acetyl-L-homoserine acetate-lyase (L-homocysteine forming)
   Thiosulfate + Thioredoxin + O-Acetyl-L-homoserine → Acetate + Sulfite + L-Homocysteine + Thioredoxin disulfide  (cytosol)
   Genes: G_IB49_11840 [IB49_11840]

16. O-acetyl-L-homoserine acetate-lyase (L-homocysteine forming) (reversible)
   Acetate + Sulfite + L-Homocysteine + Thioredoxin disulfide → Thiosulfate + Thioredoxin + O-Acetyl-L-homoserine  (cytosol)
   Genes: G_IB49_14655 [IB49_14655]

17. O-acetyl-L-homoserine acetate-lyase (L-homocysteine forming)
   Thiosulfate + Thioredoxin + O-Acetyl-L-homoserine → Acetate + Sulfite + L-Homocysteine + Thioredoxin disulfide  (cytosol)
   Genes: G_IB49_14655 [IB49_14655]

18. O-acetyl-L-serine:thiosulfate 2-amino-2-carboxyethyltransferase (reversible), EC 2.5.1.144
   Acetate + H+ + S-Sulfo-L-cysteine → Thiosulfate + O-Acetyl-L-serine  (cytosol)
   Genes: G_IB49_10545 [IB49_10545]

19. O-acetyl-L-serine:thiosulfate 2-amino-2-carboxyethyltransferase, EC 2.5.1.144
   Thiosulfate + O-Acetyl-L-serine → Acetate + H+ + S-Sulfo-L-cysteine  (cytosol)
   Genes: G_IB49_10545 [IB49_10545]

20. acetyl-CoA:L-serine O-acetyltransferase (reversible), EC 2.3.1.30
   CoA + O-Acetyl-L-serine → Acetyl-CoA + L-Serine  (cytosol)
   Genes: G_IB49_10705 [IB49_10705]

21. acetyl-CoA:L-serine O-acetyltransferase, EC 2.3.1.30
   Acetyl-CoA + L-Serine → CoA + O-Acetyl-L-serine  (cytosol)
   Genes: G_IB49_10705 [IB49_10705]

22. acetyl-CoA:L-serine O-acetyltransferase (reversible), EC 2.3.1.30
   CoA + O-Acetyl-L-serine → Acetyl-CoA + L-Serine  (cytosol)
   Genes: G_IB49_09125 [IB49_09125]

23. acetyl-CoA:L-serine O-acetyltransferase, EC 2.3.1.30
   Acetyl-CoA + L-Serine → CoA + O-Acetyl-L-serine  (cytosol)
   Genes: G_IB49_09125 [IB49_09125]

24. O3-acetyl-L-serine:hydrogen-sulfide 2-amino-2-carboxyethyltransferase;, EC 2.5.1.47, 2.5.1.65
   Hydrogen sulfide + O-Acetyl-L-serine → Acetate + H+ + L-Cysteine  (cytosol)
   Genes: G_IB49_10545 [IB49_10545]

25. L-cysteine hydrogen-sulfide-lyase (deaminating; pyruvate-forming), EC 4.4.1.1, 4.4.1.13, 4.4.1.28
   H2O + L-Cysteine → Ammonia + Pyruvate + H+ + Hydrogen sulfide  (cytosol)
   Genes: G_IB49_06650 [IB49_06650]

26. L-cystine thiocysteine-lyase (deaminating; pyruvate-forming) (reversible), EC 4.4.1.1, 4.4.1.13, 4.4.1.35
   Ammonia + Pyruvate + H+ + Thiocysteine → H2O + L-Cystine  (cytosol)
   Genes: G_IB49_06650 [IB49_06650]

27. L-cystine thiocysteine-lyase (deaminating; pyruvate-forming), EC 4.4.1.1, 4.4.1.13, 4.4.1.35
   H2O + L-Cystine → Ammonia + Pyruvate + H+ + Thiocysteine  (cytosol)
   Genes: G_IB49_06650 [IB49_06650]

28. L-cystine thiocysteine-lyase (deaminating; pyruvate-forming) (reversible), EC 4.4.1.1, 4.4.1.13, 4.4.1.35
   Ammonia + Pyruvate + H+ + Thiocysteine → H2O + L-Cystine  (cytosol)
   Genes: G_IB49_04570 [IB49_04570]

29. L-cystine thiocysteine-lyase (deaminating; pyruvate-forming), EC 4.4.1.1, 4.4.1.13, 4.4.1.35
   H2O + L-Cystine → Ammonia + Pyruvate + H+ + Thiocysteine  (cytosol)
   Genes: G_IB49_04570 [IB49_04570]

30. L-cystine thiocysteine-lyase (deaminating; pyruvate-forming) (reversible), EC 4.4.1.1, 4.4.1.13, 4.4.1.35
   Ammonia + Pyruvate + H+ + Thiocysteine → H2O + L-Cystine  (cytosol)
   Genes: G_IB49_14660 [IB49_14660]

31. L-cystine thiocysteine-lyase (deaminating; pyruvate-forming), EC 4.4.1.1, 4.4.1.13, 4.4.1.35
   H2O + L-Cystine → Ammonia + Pyruvate + H+ + Thiocysteine  (cytosol)
   Genes: G_IB49_14660 [IB49_14660]

32. O-acetyl-L-homoserine:hydrogen sulfide S-(3-amino-3-carboxypropyl)transferase;, EC 2.5.1.49
   Hydrogen sulfide + O-Acetyl-L-homoserine → Acetate + H+ + L-Homocysteine  (cytosol)
   Genes: G_IB49_11840 [IB49_11840]

33. O3-acetyl-L-serine:L-homocysteine S-(2-amino-2-carboxyethyl)transferase, EC 2.5.1.134
   L-Homocysteine + O-Acetyl-L-serine → Acetate + H+ + L-Cystathionine  (cytosol)
   Genes: G_IB49_04575 [IB49_04575]

34. L-cystathionine L-homocysteine-lyase (deaminating; pyruvate-forming), EC 4.4.1.13
   H2O + L-Cystathionine → Ammonia + Pyruvate + H+ + L-Homocysteine  (cytosol)
   Genes: G_IB49_06650 [IB49_06650]

35. L-cystathionine L-homocysteine-lyase (deaminating; pyruvate-forming), EC 4.4.1.13
   H2O + L-Cystathionine → Ammonia + Pyruvate + H+ + L-Homocysteine  (cytosol)
   Genes: G_IB49_14660 [IB49_14660]

36. O4-succinyl-L-homoserine:hydrogen sulfide S-(3-amino-3-carboxypropyl)transferase;, EC 2.5.1.48, 2.5.1.-
   Hydrogen sulfide + O-Succinyl-L-homoserine → Succinate + H+ + L-Homocysteine  (cytosol)
   Genes: G_IB49_11840 [IB49_11840]

37. O4-succinyl-L-homoserine:hydrogen sulfide S-(3-amino-3-carboxypropyl)transferase;, EC 2.5.1.48, 2.5.1.-
   Hydrogen sulfide + O-Succinyl-L-homoserine → Succinate + H+ + L-Homocysteine  (cytosol)
   Genes: G_IB49_14655 [IB49_14655]

38. O-phospho-L-serine:hydrogen-sulfide 2-amino-2-carboxyethyltransferase, EC 2.5.1.47, 2.5.1.65
   Hydrogen sulfide + O-Phospho-L-serine → Orthophosphate + L-Cysteine  (cytosol)
   Genes: G_IB49_10545 [IB49_10545]

39. L-cysteine hydrogen-sulfide-lyase (deaminating; pyruvate-forming), EC 4.4.1.1, 4.4.1.13, 4.4.1.28
   H2O + L-Cysteine → Ammonia + Pyruvate + H+ + Hydrogen sulfide  (cytosol)
   Genes: G_IB49_04570 [IB49_04570]

40. L-cysteine hydrogen-sulfide-lyase (deaminating; pyruvate-forming), EC 4.4.1.1, 4.4.1.13, 4.4.1.28
   H2O + L-Cysteine → Ammonia + Pyruvate + H+ + Hydrogen sulfide  (cytosol)
   Genes: G_IB49_14660 [IB49_14660]

41. L-cysteine:2-oxoglutarate aminotransferase, EC 2.6.1.1
   2-Oxoglutarate + L-Cysteine → Glutamate + Mercaptopyruvate  (cytosol)
   Genes: G_IB49_02630 [IB49_02630]

42. L-cysteine:2-oxoglutarate aminotransferase (reversible), EC 2.6.1.1
   Glutamate + Mercaptopyruvate → 2-Oxoglutarate + L-Cysteine  (cytosol)
   Genes: G_IB49_02630 [IB49_02630]

43. L-cysteine:2-oxoglutarate aminotransferase, EC 2.6.1.1
   2-Oxoglutarate + L-Cysteine → Glutamate + Mercaptopyruvate  (cytosol)
   Genes: G_IB49_06635 [IB49_06635]

44. L-cysteine:2-oxoglutarate aminotransferase (reversible), EC 2.6.1.1
   Glutamate + Mercaptopyruvate → 2-Oxoglutarate + L-Cysteine  (cytosol)
   Genes: G_IB49_06635 [IB49_06635]

45. L-cysteate:2-oxoglutarate aminotransferase, EC 2.6.1.1
   2-Oxoglutarate + L-Cysteate → L-Glutamate + 3-Sulfopyruvate  (cytosol)
   Genes: G_IB49_02630 [IB49_02630]

46. L-cysteate:2-oxoglutarate aminotransferase (reversible), EC 2.6.1.1
   L-Glutamate + 3-Sulfopyruvate → 2-Oxoglutarate + L-Cysteate  (cytosol)
   Genes: G_IB49_02630 [IB49_02630]

47. L-cysteate:2-oxoglutarate aminotransferase, EC 2.6.1.1
   2-Oxoglutarate + L-Cysteate → L-Glutamate + 3-Sulfopyruvate  (cytosol)
   Genes: G_IB49_06635 [IB49_06635]

48. L-cysteate:2-oxoglutarate aminotransferase (reversible), EC 2.6.1.1
   L-Glutamate + 3-Sulfopyruvate → 2-Oxoglutarate + L-Cysteate  (cytosol)
   Genes: G_IB49_06635 [IB49_06635]

49. 3-sulfino-L-alanine:2-oxoglutarate aminotransferase, EC 2.6.1.1
   2-Oxoglutarate + 3-Sulfino-L-alanine → L-Glutamate + 3-Sulfinylpyruvate  (cytosol)
   Genes: G_IB49_02630 [IB49_02630]

50. 3-sulfino-L-alanine:2-oxoglutarate aminotransferase (reversible), EC 2.6.1.1
   L-Glutamate + 3-Sulfinylpyruvate → 2-Oxoglutarate + 3-Sulfino-L-alanine  (cytosol)
   Genes: G_IB49_02630 [IB49_02630]

51. 3-sulfino-L-alanine:2-oxoglutarate aminotransferase, EC 2.6.1.1
   2-Oxoglutarate + 3-Sulfino-L-alanine → L-Glutamate + 3-Sulfinylpyruvate  (cytosol)
   Genes: G_IB49_06635 [IB49_06635]

52. 3-sulfino-L-alanine:2-oxoglutarate aminotransferase (reversible), EC 2.6.1.1
   L-Glutamate + 3-Sulfinylpyruvate → 2-Oxoglutarate + 3-Sulfino-L-alanine  (cytosol)
   Genes: G_IB49_06635 [IB49_06635]

53. (reversible), EC 2.6.1.5, 2.6.1.57
   2-Oxoglutarate + L-Methionine → L-Glutamate + 4-Methylthio-2-oxobutanoic acid  (cytosol)
   Genes: G_IB49_15040 [IB49_15040]

54. 2-keto-4-methylthiobutyrate transamination, EC 2.6.1.5, 2.6.1.57
   L-Glutamate + 4-Methylthio-2-oxobutanoic acid → 2-Oxoglutarate + L-Methionine  (cytosol)
   Genes: G_IB49_15040 [IB49_15040]

55. L-methionine methanethiol-lyase (deaminating;2-oxobutanoate-forming), EC 4.4.1.11
   H2O + L-Methionine → Ammonia + H+ + 2-Oxobutanoate + Methanethiol  (cytosol)
   Genes: G_IB49_04570 [IB49_04570]

56. 5-Methyltetrahydrofolate:L-homocysteine S-methyltransferase (reversible), EC 2.1.1.13
   L-Methionine + Tetrahydrofolate → L-Homocysteine + 5-Methyltetrahydrofolate  (cytosol)
   Genes: G_IB49_13855 [IB49_13855]

57. (R)-2-hydroxyacid:NAD+ oxidoreductase (reversible), EC 1.1.1.310
   NADH + H+ + 3-Sulfopyruvate → NAD+ + (S)-3-Sulfolactate  (cytosol)
   Genes: G_IB49_03020 [IB49_03020]

58. (R)-2-hydroxyacid:NAD+ oxidoreductase, EC 1.1.1.310
   NAD+ + (S)-3-Sulfolactate → NADH + H+ + 3-Sulfopyruvate  (cytosol)
   Genes: G_IB49_03020 [IB49_03020]

59. (2R)-3-sulfolactate:NADP+ oxidoreductase (reversible), EC 1.1.1.338
   NADPH + H+ + 3-Sulfopyruvate → NADP+ + (2R)-3-Sulfolactate  (cytosol)
   Genes: G_IB49_01645 [IB49_01645]

60. (2R)-3-sulfolactate:NADP+ oxidoreductase, EC 1.1.1.338
   NADP+ + (2R)-3-Sulfolactate → NADPH + H+ + 3-Sulfopyruvate  (cytosol)
   Genes: G_IB49_01645 [IB49_01645]

61. O-Acetyl-L-homoserine succinate-lyase (adding cysteine), EC 2.5.1.48
   L-Cysteine + O-Acetyl-L-homoserine → Acetate + H+ + L-Cystathionine  (cytosol)
   Genes: G_IB49_04570 [IB49_04570]

62. O-Acetyl-L-homoserine succinate-lyase (adding cysteine), EC 2.5.1.48
   L-Cysteine + O-Acetyl-L-homoserine → Acetate + H+ + L-Cystathionine  (cytosol)
   Genes: G_IB49_14655 [IB49_14655]

63. O-Succinyl-L-homoserine succinate-lyase (adding cysteine), EC 2.5.1.48
   L-Cysteine + O-Succinyl-L-homoserine → Succinate + H+ + L-Cystathionine  (cytosol)
   Genes: G_IB49_04570 [IB49_04570]

64. O-Succinyl-L-homoserine succinate-lyase (adding cysteine), EC 2.5.1.48
   L-Cysteine + O-Succinyl-L-homoserine → Succinate + H+ + L-Cystathionine  (cytosol)
   Genes: G_IB49_14655 [IB49_14655]

65. O-phospho-L-serine:hydrogen-sulfide 2-amino-2-carboxyethyltransferase (reversible), EC 2.5.1.47, 2.5.1.65
   Orthophosphate + L-Cysteine → Hydrogen sulfide + O-Phospho-L-serine  (cytosol)
   Genes: G_IB49_10545 [IB49_10545]

66. 3-Mercaptolactate:NAD+ oxidoreductase (reversible), EC 1.1.1.27
   NADH + H+ + Mercaptopyruvate → NAD+ + 3-Mercaptolactate  (cytosol)
   Genes: G_IB49_12995 [IB49_12995]

67. 3-Mercaptolactate:NAD+ oxidoreductase, EC 1.1.1.27
   NAD+ + 3-Mercaptolactate → NADH + H+ + Mercaptopyruvate  (cytosol)
   Genes: G_IB49_12995 [IB49_12995]

68. L-methionine:oxidized-thioredoxin S-oxidoreductase, EC 1.8.4.13, 1.8.4.14
   Thioredoxin + L-Methionine S-oxide → H2O + L-Methionine + Thioredoxin disulfide  (cytosol)
   Genes: G_IB49_05855 [IB49_05855]

69. 2-hydroxy-5-(methylthio)-3-oxopent-1-enyl phosphate phosphohydrolase, EC 3.1.3.77, 3.1.3.87
   H2O + 2-Hydroxy-3-keto-5-methylthiopentenyl-1-phosphate → Orthophosphate + 1,2-Dihydroxy-5-(methylthio)pent-1-en-3-one  (cytosol)
   Genes: G_IB49_15050 [IB49_15050]

70. methylthioadenosine methylthioribohydrolase, EC 3.2.2.9, 3.2.2.16
   H2O + 5'-Methylthioadenosine → Adenine + 5-Methylthio-D-ribose  (cytosol)
   Genes: G_IB49_04580 [IB49_04580]

71. ATP:S5-methyl-5-thio-D-ribose 1-phosphotransferase, EC 2.7.1.100
   ATP + 5-Methylthio-D-ribose → ADP + H+ + S-Methyl-5-thio-D-ribose 1-phosphate  (cytosol)
   Genes: G_IB49_15030 [IB49_15030]

72. ATP:S5-methyl-5-thio-D-ribose 1-phosphotransferase (reversible), EC 2.7.1.100
   ADP + H+ + S-Methyl-5-thio-D-ribose 1-phosphate → ATP + 5-Methylthio-D-ribose  (cytosol)
   Genes: G_IB49_15030 [IB49_15030]

73. 5-methylthio-5-deoxy-D-ribose-1-phosphate ketol-isomerase, EC 5.3.1.23
   S-Methyl-5-thio-D-ribose 1-phosphate → S-Methyl-5-thio-D-ribulose 1-phosphate  (cytosol)
   Genes: G_IB49_15025 [IB49_15025]

74. 5-methylthio-5-deoxy-D-ribose-1-phosphate ketol-isomerase (reversible), EC 5.3.1.23
   S-Methyl-5-thio-D-ribulose 1-phosphate → S-Methyl-5-thio-D-ribose 1-phosphate  (cytosol)
   Genes: G_IB49_15025 [IB49_15025]

75. S-adenosylmethioninamine:putrescine 3-aminopropyltransferase, EC 2.5.1.16
   Putrescine + S-Adenosylmethioninamine → H+ + 5'-Methylthioadenosine + Spermidine  (cytosol)
   Genes: G_IB49_09580 [IB49_09580]

76. S-adenosylmethioninamine:putrescine 3-aminopropyltransferase (reversible), EC 2.5.1.16
   H+ + 5'-Methylthioadenosine + Spermidine → Putrescine + S-Adenosylmethioninamine  (cytosol)
   Genes: G_IB49_09580 [IB49_09580]

77. S-adenosylmethioninamine:putrescine 3-aminopropyltransferase, EC 2.5.1.16
   Putrescine + S-Adenosylmethioninamine → H+ + 5'-Methylthioadenosine + Spermidine  (cytosol)
   Genes: G_IB49_00660 [IB49_00660]

78. S-adenosylmethioninamine:putrescine 3-aminopropyltransferase (reversible), EC 2.5.1.16
   H+ + 5'-Methylthioadenosine + Spermidine → Putrescine + S-Adenosylmethioninamine  (cytosol)
   Genes: G_IB49_00660 [IB49_00660]

79. S-adenosylmethioninamine:spermidine 3-aminopropyltransferase, EC 2.5.1.16, 2.5.1.22
   Spermidine + S-Adenosylmethioninamine → H+ + 5'-Methylthioadenosine + Spermine  (cytosol)
   Genes: G_IB49_09580 [IB49_09580]

80. S-adenosylmethioninamine:spermidine 3-aminopropyltransferase (reversible), EC 2.5.1.16, 2.5.1.22
   H+ + 5'-Methylthioadenosine + Spermine → Spermidine + S-Adenosylmethioninamine  (cytosol)
   Genes: G_IB49_09580 [IB49_09580]

81. S-adenosylmethioninamine:spermidine 3-aminopropyltransferase, EC 2.5.1.16, 2.5.1.22
   Spermidine + S-Adenosylmethioninamine → H+ + 5'-Methylthioadenosine + Spermine  (cytosol)
   Genes: G_IB49_00660 [IB49_00660]

82. S-adenosylmethioninamine:spermidine 3-aminopropyltransferase (reversible), EC 2.5.1.16, 2.5.1.22
   H+ + 5'-Methylthioadenosine + Spermine → Spermidine + S-Adenosylmethioninamine  (cytosol)
   Genes: G_IB49_00660 [IB49_00660]

Subsystem: Cysteine and methionine metabolism